One subsystem of KBase model GCF_001302585.1, a genome-scale metabolic model of Kibdelosporangium phytohabitans: 9 reactions and 8 genes.
The model file names no subsystems; reactions are grouped by the subsystem or pathway that their identifiers have in BiGG, VMH, KEGG or MetaCyc, so a group may be only a fragment of its pathway.

reaction | equation | compartment | EC | gene rule | PMID
D-ribulose 5-phosphate formate-lyase (L-3,4-dihydroxybutan-2-one 4-phosphate-forming) | D-Ribulose5-phosphate -> Formate + H+ + 3-4-dihydroxy-2-butanone4-phosphate | cytosol | 4.1.99.12 | AOZ06_RS36520 and AOZ06_RS24650 and AOZ06_RS34305 | -
5-amino-6-(D-ribitylamino)uracil butanedionetransferase | 4--1-D-Ribitylamino-5-aminouracil + 3-4-dihydroxy-2-butanone4-phosphate <-> 2 H2O + Phosphate + H+ + 6-7-Dimethyl-8--1-D-ribityllumazine | cytosol | 2.5.1.78 | AOZ06_RS36515 | -
6,7-Dimethyl-8-(1-D-ribityl)lumazine:6,7-dimethyl-8-(1-D-ribityl)lumazine 2,3-butanediyltransferase | H+ + 2 6-7-Dimethyl-8--1-D-ribityllumazine -> Riboflavin + 4--1-D-Ribitylamino-5-aminouracil | cytosol | 2.5.1.9 | AOZ06_RS36525 | -
ATP:riboflavin 5'-phosphotransferase | ATP + Riboflavin <-> ADP + FMN + H+ | cytosol | 2.7.1.26 | AOZ06_RS44210 | -
ATP:FMN adenylyltransferase | ATP + FMN -> PPi + FAD | cytosol | 2.7.7.2 | AOZ06_RS44210 | -
GTP 7,8-8,9-dihydrolase (diphosphate-forming) | 3 H2O + GTP -> PPi + Formate + 3 H+ + 2,5-Diamino-6-(5'-phosphoribosylamino)-4-pyrimidineone | cytosol | 3.5.4.25 | AOZ06_RS36520 and AOZ06_RS24650 and AOZ06_RS34305 | -
2,5-Diamino-6-hydroxy-4-(5-phosphoribosylamino)-pyrimidine 2-aminohydrolase | H2O + H+ + 2,5-Diamino-6-(5'-phosphoribosylamino)-4-pyrimidineone -> NH3 + 5-Amino-6--5-phosphoribosylaminouracil | cytosol | 3.5.4.26 | AOZ06_RS14995 and AOZ06_RS15690 | -
5-amino-6-(5-phosphoribitylamino)uracil:NADP+ 1'-oxidoreductase | NADP + 5-Amino-6--5-phosphoribitylaminouracil <-> NADPH + H+ + 5-Amino-6--5-phosphoribosylaminouracil | cytosol | 1.1.1.193 | AOZ06_RS14995 and AOZ06_RS15690 | -
pyrimidine phosphatase | H2O + 5-Amino-6--5-phosphoribitylaminouracil -> Phosphate + 4--1-D-Ribitylamino-5-aminouracil | cytosol | 3.1.3.-, 3.1.3.104 | - | -

Genes: AOZ06_RS36520, AOZ06_RS24650, AOZ06_RS34305, AOZ06_RS44210, AOZ06_RS36515, AOZ06_RS36525, AOZ06_RS14995, AOZ06_RS15690

Subsystem: Riboflavin metabolism